Starch and sucrose metabolism in an organism or community that the file does not name
Subsystem of bin32.mdl (vicru93/Community-scale-metabolic-modelling-in-AD), a genome-scale metabolic model of an organism or community that the file does not name. It holds 9 reactions and 24 genes.
The model file names no subsystems; reactions are grouped by the subsystem or pathway that their identifiers have in BiGG, VMH, KEGG or MetaCyc, so a group may be only a fragment of its pathway.

reaction | equation | compartment | EC | gene rule | PMID
Trehalose-6-phosphate phosphohydrolase | H2O + Trehalose 6-phosphate → Phosphate + TRHL | cytosol | 3.1.3.12 | bin32_IDBA_re-assembly_contigs.fa_assembly.RAST.CDS.234 and bin32_IDBA_re-assembly_contigs.fa_assembly.RAST.CDS.1061 | -
beta-D-Glucose 1-phosphate 1,6-phosphomutase | beta-D-Glucose 1-phosphate ⇌ beta-D-Glucose 6-phosphate | cytosol | 5.4.2.6 | bin32_IDBA_re-assembly_contigs.fa_assembly.RAST.CDS.333 and bin32_IDBA_re-assembly_contigs.fa_assembly.RAST.CDS.333_mRNA | -
Maltodextrin glucosidase (maltotriose) | H2O + Amylotriose ⇌ D-Glucose + Maltose | cytosol | 2.4.1.8, 3.2.1.20 | bin32_IDBA_re-assembly_contigs.fa_assembly.RAST.CDS.1286_mRNA and bin32_IDBA_re-assembly_contigs.fa_assembly.RAST.CDS.1286 | -
Amylomaltase (maltotetraose) | Maltose + Maltotetraose ⇌ D-Glucose + Maltopentaose | cytosol | 2.4.1.8, 2.4.1.25, 4.2.1.131, 3.2.1.20 | bin32_IDBA_re-assembly_contigs.fa_assembly.RAST.CDS.1240_mRNA and bin32_IDBA_re-assembly_contigs.fa_assembly.RAST.CDS.1240 | -
Amylomaltase (maltopentaose) | Maltose + Maltopentaose ⇌ D-Glucose + Maltohexaose | cytosol | 2.4.1.8, 2.4.1.25, 4.2.1.131, 3.2.1.20 | bin32_IDBA_re-assembly_contigs.fa_assembly.RAST.CDS.1240_mRNA and bin32_IDBA_re-assembly_contigs.fa_assembly.RAST.CDS.1240 | -
Amylomaltase (maltotriose) | Maltose + Amylotriose ⇌ D-Glucose + Maltotetraose | cytosol | 2.4.1.8, 2.4.1.25, 4.2.1.131, 3.2.1.20 | bin32_IDBA_re-assembly_contigs.fa_assembly.RAST.CDS.1240_mRNA and bin32_IDBA_re-assembly_contigs.fa_assembly.RAST.CDS.1240 | -
cellobiose:phosphate alpha-D-glucosyltransferase | Phosphate + CELB ⇌ D-Glucose + Glucose-1-phosphate | cytosol | 2.4.1.20 | bin32_IDBA_re-assembly_contigs.fa_assembly.RAST.CDS.1374 and bin32_IDBA_re-assembly_contigs.fa_assembly.RAST.CDS.1374_mRNA | -
maltose glucohydrolase | H2O + Maltose → 2 D-Glucose | cytosol | 3.2.1.20 | bin32_IDBA_re-assembly_contigs.fa_assembly.RAST.CDS.1286_mRNA and bin32_IDBA_re-assembly_contigs.fa_assembly.RAST.CDS.1286 | -
cellobiose glucohydrolase | H2O + CELB → 2 D-Glucose | cytosol | 3.2.1.74, 3.2.1.21 | bin32_IDBA_re-assembly_contigs.fa_assembly.RAST.CDS.1416_mRNA and bin32_IDBA_re-assembly_contigs.fa_assembly.RAST.CDS.953_mRNA and bin32_IDBA_re-assembly_contigs.fa_assembly.RAST.CDS.1138_mRNA and bin32_IDBA_re-assembly_contigs.fa_assembly.RAST.CDS.956 and bin32_IDBA_re-assembly_contigs.fa_assembly.RAST.CDS.1642_mRNA and bin32_IDBA_re-assembly_contigs.fa_assembly.RAST.CDS.1694 and bin32_IDBA_re-assembly_contigs.fa_assembly.RAST.CDS.1694_mRNA and bin32_IDBA_re-assembly_contigs.fa_assembly.RAST.CDS.1138 and bin32_IDBA_re-assembly_contigs.fa_assembly.RAST.CDS.956_mRNA and bin32_IDBA_re-assembly_contigs.fa_assembly.RAST.CDS.953 and bin32_IDBA_re-assembly_contigs.fa_assembly.RAST.CDS.1416 and bin32_IDBA_re-assembly_contigs.fa_assembly.RAST.CDS.1642 and bin32_IDBA_re-assembly_contigs.fa_assembly.RAST.CDS.1291_mRNA and bin32_IDBA_re-assembly_contigs.fa_assembly.RAST.CDS.1291 | -